A KEGG organism pathway
Organism: Mycolicibacterium gilvum Spyr1 (Prokaryotes > Bacteria > Actinomycetota > Mycolicibacterium)
Derived from the reference map by orthology, which does not show that the pathway is active here.

Genes
- Mspyr1_00150: peptidyl-prolyl cis-trans isomerase (rotamase) - cyclophilin family [K03767; EC 5.2.1.8]

Name of this pathway: Viral life cycle - HIV-1 - Mycolicibacterium gilvum Spyr1
KEGG pathway msp03250
Class: Genetic Information Processing > Information processing in viruses
